One subsystem of Coprosoma_intestinipullorum_corn_gapFilled_adapted (ParkinsonLab/Chicken_microbiome), a genome-scale metabolic model of an organism or community that the file does not name: 3 reactions and 1 gene.

- Phosphate + Deoxyguanosine <=> deoxyribose-1-phosphate + Guanine in the cytosol. Deoxyguanosine:orthophosphate ribosyltransferase (EC 2.4.2.2, 2.4.2.4), encoded by k141_162_2234_990. KEGG R01969; MetaNetX MNXR103346.
- Phosphate + Deoxyuridine <=> Uracil + deoxyribose-1-phosphate in the cytosol. deoxyuridine:orthophosphate 2-deoxy-D-ribosyltransferase (EC 2.4.2.2, 2.4.2.4), encoded by k141_162_2234_990. KEGG R02484; MetaNetX MNXR97818.
- Phosphate + Deoxyinosine <=> deoxyribose-1-phosphate + HYXN in the cytosol. Deoxyinosine:orthophosphate ribosyltransferase (EC 2.4.2.2, 2.4.2.4), encoded by k141_162_2234_990. KEGG R02748; MetaNetX MNXR103348.

Subsystem: salinosporamide A biosynthesis